Propanoate metabolism in Bacillus sp. 1NLA3E
Subsystem of KBase model GCF_000242895.2, a genome-scale metabolic model of Bacillus sp. 1NLA3E. It holds 9 reactions and 11 genes.
The model file names no subsystems; reactions are grouped by the subsystem or pathway that their identifiers have in BiGG, VMH, KEGG or MetaCyc, so a group may be only a fragment of its pathway.

reaction | equation | compartment | EC | gene rule | PMID
rxn00671_c0: 2-Methyl-3-oxopropanoate:NAD+ oxidoreductase (CoA-propanoylating) | NAD + CoA + 3-Oxo-2-methylpropanoate <=> NADH + CO2 + Propionyl-CoA | cytosol | 1.2.1.27 | B1NLA3E_RS18690 and B1NLA3E_RS11685 | -
rxn04794_c0: propanoyl-CoA:formate C-propanoyltransferase | CoA + 2-Oxobutyrate <=> Formate + Propionyl-CoA | cytosol | 2.3.1.-, 2.3.1.54 | B1NLA3E_RS07575 and B1NLA3E_RS13405 | -
rxn00670_c0: propanoyl-CoA:phosphate propanoyltransferase | Phosphate + Propionyl-CoA <=> CoA + Propionyl phosphate | cytosol | 2.3.1.-, 2.3.1.222, 2.3.1.8 | B1NLA3E_RS22570 | -
rxn00985_c0: ATP:propanoate phosphotransferase | ATP + Propionate <=> ADP + Propionyl phosphate | cytosol | 2.7.2.1, 2.7.2.15 | B1NLA3E_RS17910 | -
rxn00669_c0: Propanoate:CoA ligase (ADP-forming) | ATP + CoA + Propionate <=> ADP + Phosphate + Propionyl-CoA | cytosol | 6.2.1.13 | B1NLA3E_RS18045 and B1NLA3E_RS03385 | -
rxn00748_c0: glycerone-phosphate phosphate-lyase (methylglyoxal-forming) | Glycerone-phosphate => Phosphate + 2-Oxopropanal | cytosol | 4.2.3.3 | B1NLA3E_RS15305 | -
rxn00986_c0: ATP:propanoate adenylyltransferase | PPi + Propionyladenylate => ATP + Propionate | cytosol | 6.2.1.1, 6.2.1.17 | B1NLA3E_RS18045 and B1NLA3E_RS03385 | -
rxn00675_c0: Propionyladenylate:CoA propionyltransferase | CoA + Propionyladenylate => AMP + H+ + Propionyl-CoA | cytosol | 6.2.1.1, 6.2.1.17 | B1NLA3E_RS18045 and B1NLA3E_RS03385 | -
rxn00990_c0: Acetoacetyl-CoA:acetate CoA-transferase | Acetate + Acetoacetyl-CoA <=> Acetyl-CoA + Acetoacetate | cytosol | 2.8.3.-, 2.8.3.8 | B1NLA3E_RS14665 and B1NLA3E_RS14670 | -

Genes: B1NLA3E_RS18690, B1NLA3E_RS11685, B1NLA3E_RS07575, B1NLA3E_RS13405, B1NLA3E_RS15305, B1NLA3E_RS22570, B1NLA3E_RS18045, B1NLA3E_RS03385, B1NLA3E_RS17910, B1NLA3E_RS14665, B1NLA3E_RS14670